A KEGG organism pathway
Organism: Sphingomonas taxi (Prokaryotes > Bacteria > Alphaproteobacteria > Sphingomonas) (part 1 of 8)
Genes are placed on KEGG's reference pathway by orthology. The organism may not use every step.

## Reaction sequence 1
1) Acetyl-[acyl-carrier protein] + Malonyl-[acyl-carrier protein] <=> Acetoacetyl-[acp]. Acetyl-[acyl-carrier protein] + Malonyl-[acyl-carrier protein] <=> Acetoacetyl-[acp] + CO2 + Acyl-carrier protein (R04355, EC 2.3.1.179). Catalysed by 3-oxoacyl-[acyl-carrier-protein] synthase II: MC45_04345.
2) Acetoacetyl-[acp] <=> (3R)-3-Hydroxybutanoyl-[acyl-carrier protein]. (3R)-3-Hydroxybutanoyl-[acyl-carrier protein] + NADP+ <=> Acetoacetyl-[acp] + NADPH + H+ (R04533, EC 1.1.1.100). Catalysed by 3-oxoacyl-[acyl-carrier protein] reductase: MC45_01055, MC45_04355, MC45_11035.
3) (3R)-3-Hydroxybutanoyl-[acyl-carrier protein] <=> But-2-enoyl-[acyl-carrier protein]. (3R)-3-Hydroxybutanoyl-[acyl-carrier protein] <=> But-2-enoyl-[acyl-carrier protein] + H2O (R04428, EC 4.2.1.59). Catalysed by 3-hydroxyacyl-[acyl-carrier-protein] dehydratase: MC45_04125.
4) But-2-enoyl-[acyl-carrier protein] <=> Butyryl-[acp]. Butyryl-[acp] + NAD+ <=> But-2-enoyl-[acyl-carrier protein] + NADH + H+ (R04429, EC 1.3.1.9). Catalysed by enoyl-[acyl-carrier protein] reductase I: MC45_10390; enoyl-[acyl-carrier protein] reductase II: MC45_15455. Alternatively: Butyryl-[acp] + NADP+ <=> But-2-enoyl-[acyl-carrier protein] + NADPH + H+ (R04430, EC 1.3.1.10). Catalysed by enoyl-[acyl-carrier protein] reductase I: MC45_10390.
5) Butyryl-[acp] + Malonyl-[acyl-carrier protein] <=> 3-Oxohexanoyl-[acp]. Butyryl-[acp] + Malonyl-[acyl-carrier protein] <=> 3-Oxohexanoyl-[acp] + CO2 + Acyl-carrier protein (R04952, EC 2.3.1.179). Catalysed by 3-oxoacyl-[acyl-carrier-protein] synthase II: MC45_04345.
6) 3-Oxohexanoyl-[acp] <=> (3R)-3-Hydroxyhexanoyl-[acyl-carrier protein]. (3R)-3-Hydroxyhexanoyl-[acyl-carrier protein] + NADP+ <=> 3-Oxohexanoyl-[acp] + NADPH + H+ (R04953, EC 1.1.1.100). Catalysed by 3-oxoacyl-[acyl-carrier protein] reductase: MC45_01055, MC45_04355, MC45_11035.
7) (3R)-3-Hydroxyhexanoyl-[acyl-carrier protein] <=> trans-Hex-2-enoyl-[acp]. (3R)-3-Hydroxyhexanoyl-[acyl-carrier protein] <=> trans-Hex-2-enoyl-[acp] + H2O (R04954, EC 4.2.1.59). Catalysed by 3-hydroxyacyl-[acyl-carrier-protein] dehydratase: MC45_04125.
8) trans-Hex-2-enoyl-[acp] <=> Hexanoyl-[acp]. Hexanoyl-[acp] + NAD+ <=> trans-Hex-2-enoyl-[acp] + NADH + H+ (R04955, EC 1.3.1.9). Catalysed by enoyl-[acyl-carrier protein] reductase I: MC45_10390; enoyl-[acyl-carrier protein] reductase II: MC45_15455. Alternatively: Hexanoyl-[acp] + NADP+ <=> trans-Hex-2-enoyl-[acp] + NADPH + H+ (R04956, EC 1.3.1.10). Catalysed by enoyl-[acyl-carrier protein] reductase I: MC45_10390.
9) Hexanoyl-[acp] + Malonyl-[acyl-carrier protein] <=> 3-Oxooctanoyl-[acp]. Hexanoyl-[acp] + Malonyl-[acyl-carrier protein] <=> 3-Oxooctanoyl-[acp] + CO2 + Acyl-carrier protein (R04957, EC 2.3.1.179). Catalysed by 3-oxoacyl-[acyl-carrier-protein] synthase II: MC45_04345.
10) 3-Oxooctanoyl-[acp] <=> (3R)-3-Hydroxyoctanoyl-[acyl-carrier protein]. (3R)-3-Hydroxyoctanoyl-[acyl-carrier protein] + NADP+ <=> 3-Oxooctanoyl-[acp] + NADPH + H+ (R04536, EC 1.1.1.100). Catalysed by 3-oxoacyl-[acyl-carrier protein] reductase: MC45_01055, MC45_04355, MC45_11035.
11) (3R)-3-Hydroxyoctanoyl-[acyl-carrier protein] <=> trans-Oct-2-enoyl-[acp]. (3R)-3-Hydroxyoctanoyl-[acyl-carrier protein] <=> trans-Oct-2-enoyl-[acp] + H2O (R04537, EC 4.2.1.59). Catalysed by 3-hydroxyacyl-[acyl-carrier-protein] dehydratase: MC45_04125.
12) trans-Oct-2-enoyl-[acp] <=> Octanoyl-[acp]. Octanoyl-[acp] + NAD+ <=> trans-Oct-2-enoyl-[acp] + NADH + H+ (R04958, EC 1.3.1.9). Catalysed by enoyl-[acyl-carrier protein] reductase I: MC45_10390; enoyl-[acyl-carrier protein] reductase II: MC45_15455. Alternatively: Octanoyl-[acp] + NADP+ <=> trans-Oct-2-enoyl-[acp] + NADPH + H+ (R04959, EC 1.3.1.10). Catalysed by enoyl-[acyl-carrier protein] reductase I: MC45_10390.
13) Octanoyl-[acp] + Malonyl-[acyl-carrier protein] <=> 3-Oxodecanoyl-[acp]. Octanoyl-[acp] + Malonyl-[acyl-carrier protein] <=> 3-Oxodecanoyl-[acp] + CO2 + Acyl-carrier protein (R04960, EC 2.3.1.179). Catalysed by 3-oxoacyl-[acyl-carrier-protein] synthase II: MC45_04345.
14) 3-Oxodecanoyl-[acp] <=> (3R)-3-Hydroxydecanoyl-[acyl-carrier protein]. (3R)-3-Hydroxydecanoyl-[acyl-carrier protein] + NADP+ <=> 3-Oxodecanoyl-[acp] + NADPH (R04534, EC 1.1.1.100). Catalysed by 3-oxoacyl-[acyl-carrier protein] reductase: MC45_01055, MC45_04355, MC45_11035.
15) (3R)-3-Hydroxydecanoyl-[acyl-carrier protein] <=> trans-Dec-2-enoyl-[acp]. (3R)-3-Hydroxydecanoyl-[acyl-carrier protein] <=> trans-Dec-2-enoyl-[acp] + H2O (R04535, EC 4.2.1.59). Catalysed by 3-hydroxyacyl-[acyl-carrier-protein] dehydratase: MC45_04125.
16) trans-Dec-2-enoyl-[acp] <=> Decanoyl-[acp]. Decanoyl-[acp] + NAD+ <=> trans-Dec-2-enoyl-[acp] + NADH + H+ (R04961, EC 1.3.1.9). Catalysed by enoyl-[acyl-carrier protein] reductase I: MC45_10390; enoyl-[acyl-carrier protein] reductase II: MC45_15455. Alternatively: Decanoyl-[acp] + NADP+ <=> trans-Dec-2-enoyl-[acp] + NADPH + H+ (R04962, EC 1.3.1.10). Catalysed by enoyl-[acyl-carrier protein] reductase I: MC45_10390.
17) Decanoyl-[acp] + Malonyl-[acyl-carrier protein] <=> 3-Oxododecanoyl-[acp]. Decanoyl-[acp] + Malonyl-[acyl-carrier protein] <=> 3-Oxododecanoyl-[acp] + CO2 + Acyl-carrier protein (R04963, EC 2.3.1.179). Catalysed by 3-oxoacyl-[acyl-carrier-protein] synthase II: MC45_04345.
18) 3-Oxododecanoyl-[acp] <=> (3R)-3-Hydroxydodecanoyl-[acyl-carrier protein]. (3R)-3-Hydroxydodecanoyl-[acyl-carrier protein] + NADP+ <=> 3-Oxododecanoyl-[acp] + NADPH + H+ (R04964, EC 1.1.1.100). Catalysed by 3-oxoacyl-[acyl-carrier protein] reductase: MC45_01055, MC45_04355, MC45_11035.
19) (3R)-3-Hydroxydodecanoyl-[acyl-carrier protein] <=> trans-Dodec-2-enoyl-[acp]. (3R)-3-Hydroxydodecanoyl-[acyl-carrier protein] <=> trans-Dodec-2-enoyl-[acp] + H2O (R04965, EC 4.2.1.59). Catalysed by 3-hydroxyacyl-[acyl-carrier-protein] dehydratase: MC45_04125.
20) trans-Dodec-2-enoyl-[acp] <=> Dodecanoyl-[acyl-carrier protein]. Dodecanoyl-[acyl-carrier protein] + NAD+ <=> trans-Dodec-2-enoyl-[acp] + NADH + H+ (R04724, EC 1.3.1.9). Catalysed by enoyl-[acyl-carrier protein] reductase I: MC45_10390; enoyl-[acyl-carrier protein] reductase II: MC45_15455. Alternatively: Dodecanoyl-[acyl-carrier protein] + NADP+ <=> trans-Dodec-2-enoyl-[acp] + NADPH + H+ (R04725, EC 1.3.1.10). Catalysed by enoyl-[acyl-carrier protein] reductase I: MC45_10390.
21) Dodecanoyl-[acyl-carrier protein] + Malonyl-[acyl-carrier protein] <=> 3-Oxotetradecanoyl-[acp]. Dodecanoyl-[acyl-carrier protein] + Malonyl-[acyl-carrier protein] <=> 3-Oxotetradecanoyl-[acp] + CO2 + Acyl-carrier protein (R04726, EC 2.3.1.179). Catalysed by 3-oxoacyl-[acyl-carrier-protein] synthase II: MC45_04345.
22) 3-Oxotetradecanoyl-[acp] <=> (3R)-3-Hydroxytetradecanoyl-[acyl-carrier protein]. (3R)-3-Hydroxytetradecanoyl-[acyl-carrier protein] + NADP+ <=> 3-Oxotetradecanoyl-[acp] + NADPH + H+ (R04566, EC 1.1.1.100). Catalysed by 3-oxoacyl-[acyl-carrier protein] reductase: MC45_01055, MC45_04355, MC45_11035.
23) (3R)-3-Hydroxytetradecanoyl-[acyl-carrier protein] <=> trans-Tetradec-2-enoyl-[acp]. (3R)-3-Hydroxytetradecanoyl-[acyl-carrier protein] <=> trans-Tetradec-2-enoyl-[acp] + H2O (R04568, EC 4.2.1.59). Catalysed by 3-hydroxyacyl-[acyl-carrier-protein] dehydratase: MC45_04125.
24) trans-Tetradec-2-enoyl-[acp] <=> Tetradecanoyl-[acp]. Tetradecanoyl-[acp] + NAD+ <=> trans-Tetradec-2-enoyl-[acp] + NADH + H+ (R04966, EC 1.3.1.9). Catalysed by enoyl-[acyl-carrier protein] reductase I: MC45_10390; enoyl-[acyl-carrier protein] reductase II: MC45_15455. Alternatively: Tetradecanoyl-[acp] + NADP+ <=> trans-Tetradec-2-enoyl-[acp] + NADPH + H+ (R04967, EC 1.3.1.10). Catalysed by enoyl-[acyl-carrier protein] reductase I: MC45_10390.
25) Tetradecanoyl-[acp] + Malonyl-[acyl-carrier protein] <=> 3-Oxohexadecanoyl-[acp]. Tetradecanoyl-[acp] + Malonyl-[acyl-carrier protein] <=> 3-Oxohexadecanoyl-[acp] + CO2 + Acyl-carrier protein (R04968, EC 2.3.1.179). Catalysed by 3-oxoacyl-[acyl-carrier-protein] synthase II: MC45_04345.
26) 3-Oxohexadecanoyl-[acp] <=> (3R)-3-Hydroxypalmitoyl-[acyl-carrier protein]. (3R)-3-Hydroxypalmitoyl-[acyl-carrier protein] + NADP+ <=> 3-Oxohexadecanoyl-[acp] + NADPH + H+ (R04543, EC 1.1.1.100). Catalysed by 3-oxoacyl-[acyl-carrier protein] reductase: MC45_01055, MC45_04355, MC45_11035.
27) (3R)-3-Hydroxypalmitoyl-[acyl-carrier protein] <=> trans-Hexadec-2-enoyl-[acp]. (3R)-3-Hydroxypalmitoyl-[acyl-carrier protein] <=> trans-Hexadec-2-enoyl-[acp] + H2O (R04544, EC 4.2.1.59). Catalysed by 3-hydroxyacyl-[acyl-carrier-protein] dehydratase: MC45_04125.
28) trans-Hexadec-2-enoyl-[acp] <=> Hexadecanoyl-[acp]. Hexadecanoyl-[acp] + NAD+ <=> trans-Hexadec-2-enoyl-[acp] + NADH + H+ (R04969, EC 1.3.1.9). Catalysed by enoyl-[acyl-carrier protein] reductase I: MC45_10390; enoyl-[acyl-carrier protein] reductase II: MC45_15455. Alternatively: Hexadecanoyl-[acp] + NADP+ <=> trans-Hexadec-2-enoyl-[acp] + NADPH + H+ (R04970, EC 1.3.1.10). Catalysed by enoyl-[acyl-carrier protein] reductase I: MC45_10390.

## Reaction sequence 2
1) Palmitoyl-CoA <=> trans-Hexadec-2-enoyl-CoA. Palmitoyl-CoA + FAD <=> trans-Hexadec-2-enoyl-CoA + FADH2 (R01279, EC 1.3.8.7). Catalysed by acyl-CoA dehydrogenase: MC45_05170, MC45_05205.
2) trans-Hexadec-2-enoyl-CoA <=> (S)-3-Hydroxyhexadecanoyl-CoA. (S)-3-Hydroxyhexadecanoyl-CoA <=> trans-Hexadec-2-enoyl-CoA + H2O (R04738, EC 4.2.1.17). Catalysed by enoyl-CoA hydratase: MC45_09770.
3) (S)-3-Hydroxyhexadecanoyl-CoA <=> 3-Oxopalmitoyl-CoA. (S)-3-Hydroxyhexadecanoyl-CoA + NAD+ <=> 3-Oxopalmitoyl-CoA + NADH + H+ (R04737, EC 1.1.1.35). Catalysed by 3-hydroxyacyl-CoA dehydrogenase: MC45_00690, MC45_05165.
4) 3-Oxopalmitoyl-CoA <=> Tetradecanoyl-CoA + Acetyl-CoA. Tetradecanoyl-CoA + Acetyl-CoA <=> CoA + 3-Oxopalmitoyl-CoA (R03991, EC 2.3.1.16). Catalysed by acetyl-CoA acyltransferase: MC45_06870, MC45_00695.
5) Tetradecanoyl-CoA <=> trans-Tetradec-2-enoyl-CoA. Tetradecanoyl-CoA + FAD <=> trans-Tetradec-2-enoyl-CoA + FADH2 (R03990, EC 1.3.8.7). Catalysed by acyl-CoA dehydrogenase: MC45_05170, MC45_05205.
6) trans-Tetradec-2-enoyl-CoA <=> (S)-3-Hydroxytetradecanoyl-CoA. (S)-3-Hydroxytetradecanoyl-CoA <=> trans-Tetradec-2-enoyl-CoA + H2O (R04740, EC 4.2.1.17). Catalysed by enoyl-CoA hydratase: MC45_09770.
7) (S)-3-Hydroxytetradecanoyl-CoA <=> 3-Oxotetradecanoyl-CoA. (S)-3-Hydroxytetradecanoyl-CoA + NAD+ <=> 3-Oxotetradecanoyl-CoA + NADH (R04739, EC 1.1.1.35). Catalysed by 3-hydroxyacyl-CoA dehydrogenase: MC45_00690, MC45_05165.
8) 3-Oxotetradecanoyl-CoA <=> Lauroyl-CoA + Acetyl-CoA. Lauroyl-CoA + Acetyl-CoA <=> CoA + 3-Oxotetradecanoyl-CoA (R03858, EC 2.3.1.16). Catalysed by acetyl-CoA acyltransferase: MC45_06870, MC45_00695.
9) Lauroyl-CoA <=> 2-trans-Dodecenoyl-CoA. Lauroyl-CoA + FAD <=> 2-trans-Dodecenoyl-CoA + FADH2 (R03857, EC 1.3.8.7). Catalysed by acyl-CoA dehydrogenase: MC45_05170, MC45_05205.
10) 2-trans-Dodecenoyl-CoA <=> (S)-3-Hydroxydodecanoyl-CoA. (S)-3-Hydroxydodecanoyl-CoA <=> 2-trans-Dodecenoyl-CoA + H2O (R04170, EC 4.2.1.17). Catalysed by enoyl-CoA hydratase: MC45_09770.
11) (S)-3-Hydroxydodecanoyl-CoA <=> 3-Oxododecanoyl-CoA. (S)-3-Hydroxydodecanoyl-CoA + NAD+ <=> 3-Oxododecanoyl-CoA + NADH + H+ (R04741, EC 1.1.1.35). Catalysed by 3-hydroxyacyl-CoA dehydrogenase: MC45_00690, MC45_05165.
12) 3-Oxododecanoyl-CoA <=> Decanoyl-CoA + Acetyl-CoA. Decanoyl-CoA + Acetyl-CoA <=> CoA + 3-Oxododecanoyl-CoA (R04742, EC 2.3.1.16). Catalysed by acetyl-CoA acyltransferase: MC45_06870, MC45_00695.
13) Decanoyl-CoA <=> trans-Dec-2-enoyl-CoA. Decanoyl-CoA + FAD <=> trans-Dec-2-enoyl-CoA + FADH2 (R04754, EC 1.3.8.7). Catalysed by acyl-CoA dehydrogenase: MC45_05170, MC45_05205.
14) trans-Dec-2-enoyl-CoA <=> (S)-Hydroxydecanoyl-CoA. (S)-Hydroxydecanoyl-CoA <=> trans-Dec-2-enoyl-CoA + H2O (R04744, EC 4.2.1.17). Catalysed by enoyl-CoA hydratase: MC45_09770.
15) (S)-Hydroxydecanoyl-CoA <=> 3-Oxodecanoyl-CoA. (S)-Hydroxydecanoyl-CoA + NAD+ <=> 3-Oxodecanoyl-CoA + NADH + H+ (R04743, EC 1.1.1.35). Catalysed by 3-hydroxyacyl-CoA dehydrogenase: MC45_00690, MC45_05165.
16) 3-Oxodecanoyl-CoA <=> Octanoyl-CoA + Acetyl-CoA. Octanoyl-CoA + Acetyl-CoA <=> CoA + 3-Oxodecanoyl-CoA (R03778, EC 2.3.1.16). Catalysed by acetyl-CoA acyltransferase: MC45_06870, MC45_00695.
17) Octanoyl-CoA <=> trans-Oct-2-enoyl-CoA. Octanoyl-CoA + FAD <=> trans-Oct-2-enoyl-CoA + FADH2 (R03777, EC 1.3.8.7). Catalysed by acyl-CoA dehydrogenase: MC45_05170, MC45_05205.
18) trans-Oct-2-enoyl-CoA <=> (S)-3-Hydroxyoctanoyl-CoA. (S)-3-Hydroxyoctanoyl-CoA <=> trans-Oct-2-enoyl-CoA + H2O (R04746, EC 4.2.1.17). Catalysed by enoyl-CoA hydratase: MC45_09770.
19) (S)-3-Hydroxyoctanoyl-CoA <=> 3-Oxooctanoyl-CoA. (S)-3-Hydroxyoctanoyl-CoA + NAD+ <=> 3-Oxooctanoyl-CoA + NADH + H+ (R04745, EC 1.1.1.35). Catalysed by 3-hydroxyacyl-CoA dehydrogenase: MC45_00690, MC45_05165.
20) 3-Oxooctanoyl-CoA <=> Hexanoyl-CoA + Acetyl-CoA. Hexanoyl-CoA + Acetyl-CoA <=> CoA + 3-Oxooctanoyl-CoA (R04747, EC 2.3.1.16). Catalysed by acetyl-CoA acyltransferase: MC45_06870, MC45_00695.
21) Hexanoyl-CoA <=> trans-Hex-2-enoyl-CoA. Hexanoyl-CoA + FAD <=> trans-Hex-2-enoyl-CoA + FADH2 (R04751, EC 1.3.8.7). Catalysed by acyl-CoA dehydrogenase: MC45_05170, MC45_05205.
22) trans-Hex-2-enoyl-CoA <=> (S)-Hydroxyhexanoyl-CoA. (S)-Hydroxyhexanoyl-CoA <=> trans-Hex-2-enoyl-CoA + H2O (R04749, EC 4.2.1.17). Catalysed by enoyl-CoA hydratase: MC45_09770.
23) (S)-Hydroxyhexanoyl-CoA <=> 3-Oxohexanoyl-CoA. (S)-Hydroxyhexanoyl-CoA + NAD+ <=> 3-Oxohexanoyl-CoA + NADH + H+ (R04748, EC 1.1.1.35). Catalysed by 3-hydroxyacyl-CoA dehydrogenase: MC45_00690, MC45_05165.
24) 3-Oxohexanoyl-CoA <=> Butanoyl-CoA + Acetyl-CoA. Acetyl-CoA + Butanoyl-CoA <=> CoA + 3-Oxohexanoyl-CoA (R01177, EC 2.3.1.16, 2.3.1.9). Catalysed by acetyl-CoA C-acetyltransferase: MC45_06870, MC45_06975, MC45_10320, MC45_16575; acetyl-CoA acyltransferase: MC45_06870, MC45_00695.
25) Butanoyl-CoA <=> Crotonoyl-CoA. Butanoyl-CoA + FAD <=> FADH2 + Crotonoyl-CoA (R01175, EC 1.3.8.7). Catalysed by acyl-CoA dehydrogenase: MC45_05170, MC45_05205.
26) Crotonoyl-CoA <=> (S)-3-Hydroxybutanoyl-CoA. (S)-3-Hydroxybutanoyl-CoA <=> Crotonoyl-CoA + H2O (R03026, EC 4.2.1.17). Catalysed by enoyl-CoA hydratase: MC45_09770.
27) (S)-3-Hydroxybutanoyl-CoA <=> Acetoacetyl-CoA. (S)-3-Hydroxybutanoyl-CoA + NAD+ <=> Acetoacetyl-CoA + NADH + H+ (R01975, EC 1.1.1.35). Catalysed by 3-hydroxyacyl-CoA dehydrogenase: MC45_00690, MC45_05165.
28) Acetoacetyl-CoA <=> Acetyl-CoA. 2 Acetyl-CoA <=> CoA + Acetoacetyl-CoA (R00238, EC 2.3.1.16, 2.3.1.9). Catalysed by acetyl-CoA C-acetyltransferase: MC45_06870, MC45_06975, MC45_10320, MC45_16575; acetyl-CoA acyltransferase: MC45_06870, MC45_00695.

## Reaction sequence 3 (genes listed for only part of it)
1) GTP <=> Formamidopyrimidine nucleoside triphosphate. GTP + H2O <=> Formamidopyrimidine nucleoside triphosphate (R00428, EC 3.5.4.16). Catalysed by GTP cyclohydrolase IA: MC45_08685.
2) Formamidopyrimidine nucleoside triphosphate <=> 2,5-Diaminopyrimidine nucleoside triphosphate. Formamidopyrimidine nucleoside triphosphate + H2O <=> 2,5-Diaminopyrimidine nucleoside triphosphate + Formate (R05046, EC 3.5.4.16). Catalysed by GTP cyclohydrolase IA: MC45_08685.
3) 2,5-Diaminopyrimidine nucleoside triphosphate <=> 2,5-Diamino-6-(5'-triphosphoryl-3',4'-trihydroxy-2'-oxopentyl)-amino-4-oxopyrimidine (R05048, EC 3.5.4.16). Catalysed by GTP cyclohydrolase IA: MC45_08685.
4) 2,5-Diamino-6-(5'-triphosphoryl-3',4'-trihydroxy-2'-oxopentyl)-amino-4-oxopyrimidine <=> 7,8-Dihydroneopterin 3'-triphosphate. 7,8-Dihydroneopterin 3'-triphosphate + H2O <=> 2,5-Diamino-6-(5'-triphosphoryl-3',4'-trihydroxy-2'-oxopentyl)-amino-4-oxopyrimidine (R04639, EC 3.5.4.16). Catalysed by GTP cyclohydrolase IA: MC45_08685.
5) 7,8-Dihydroneopterin 3'-triphosphate <=> Dihydroneopterin phosphate. Reaction R04638. No gene is listed for this step.
6) Dihydroneopterin phosphate <=> 7,8-Dihydroneopterin. Reaction R04621. No gene is listed for this step.
* Alternative to steps 5-6: 7,8-Dihydroneopterin 3'-triphosphate <=> 7,8-Dihydroneopterin. 7,8-Dihydroneopterin 3'-triphosphate + 3 H2O <=> 7,8-Dihydroneopterin + 3 Orthophosphate (R04620, EC 3.1.3.1). Catalysed by alkaline phosphatase D: MC45_05270, MC45_12990.
7) 7,8-Dihydroneopterin <=> 6-(Hydroxymethyl)-7,8-dihydropterin. 7,8-Dihydroneopterin <=> Glycolaldehyde + 6-(Hydroxymethyl)-7,8-dihydropterin (R03504, EC 4.1.2.25). Catalysed by 7,8-dihydroneopterin aldolase/epimerase/oxygenase: MC45_08675, MC45_11620.
8) 6-(Hydroxymethyl)-7,8-dihydropterin <=> 6-Hydroxymethyl-7,8-dihydropterin diphosphate. ATP + 6-(Hydroxymethyl)-7,8-dihydropterin <=> AMP + 6-Hydroxymethyl-7,8-dihydropterin diphosphate (R03503, EC 2.7.6.3). Catalysed by 2-amino-4-hydroxy-6-hydroxymethyldihydropteridine diphosphokinase: MC45_12755.
9) From the product of step 7: 6-(Hydroxymethyl)-7,8-dihydropterin <=> Dihydropteroate. 6-(Hydroxymethyl)-7,8-dihydropterin + 4-Aminobenzoate <=> Dihydropteroate + H2O (R03066, EC 2.5.1.15). Catalysed by dihydropteroate synthase: MC45_13155.
10) From the product of step 8: 6-Hydroxymethyl-7,8-dihydropterin diphosphate <=> Dihydropteroate. 6-Hydroxymethyl-7,8-dihydropterin diphosphate + 4-Aminobenzoate <=> Diphosphate + Dihydropteroate (R03067, EC 2.5.1.15). Catalysed by dihydropteroate synthase: MC45_13155.
11) Dihydropteroate <=> Dihydrofolate. ATP + Dihydropteroate + L-Glutamate <=> ADP + Orthophosphate + Dihydrofolate (R02237, EC 6.3.2.12, 6.3.2.17). Catalysed by dihydrofolate synthase / folylpolyglutamate synthase: MC45_03640.
12) Dihydrofolate <=> Tetrahydrofolate. Tetrahydrofolate + NAD+ <=> Dihydrofolate + NADH + H+ (R00936, EC 1.5.1.3). Catalysed by dihydrofolate reductase: MC45_06895. Alternatively: Tetrahydrofolate + NADP+ <=> Dihydrofolate + NADPH + H+ (R00939, EC 1.5.1.3). Catalysed by dihydrofolate reductase: MC45_06895.

## Reaction sequence 4
1) beta-D-Glucose 6-phosphate <=> D-Glucono-1,5-lactone 6-phosphate. beta-D-Glucose 6-phosphate + NADP+ <=> D-Glucono-1,5-lactone 6-phosphate + NADPH + H+ (R02736, EC 1.1.1.363, 1.1.1.49). Catalysed by glucose-6-phosphate 1-dehydrogenase: MC45_04305. Alternatively: beta-D-Glucose 6-phosphate + NAD+ <=> D-Glucono-1,5-lactone 6-phosphate + NADH + H+ (R10907, EC 1.1.1.363). Catalysed by glucose-6-phosphate 1-dehydrogenase: MC45_04305.
2) D-Glucono-1,5-lactone 6-phosphate <=> 6-Phospho-D-gluconate. D-Glucono-1,5-lactone 6-phosphate + H2O <=> 6-Phospho-D-gluconate (R02035, EC 3.1.1.31). Catalysed by 6-phosphogluconolactonase: MC45_04310; 6-phosphogluconolactonase: MC45_07875.
3) 6-Phospho-D-gluconate <=> D-Ribulose 5-phosphate. 6-Phospho-D-gluconate + NADP+ <=> D-Ribulose 5-phosphate + CO2 + NADPH + H+ (R01528, EC 1.1.1.44). Catalysed by 6-phosphogluconate dehydrogenase: MC45_05770. Alternatively: 6-Phospho-D-gluconate + NAD+ <=> D-Ribulose 5-phosphate + CO2 + NADH + H+ (R10221, EC 1.1.1.343). Catalysed by 6-phosphogluconate dehydrogenase: MC45_05770.
4) D-Ribulose 5-phosphate <=> D-Xylulose 5-phosphate (R01529, EC 5.1.3.1). Catalysed by ribulose-phosphate 3-epimerase: MC45_13690.
5) From the product of step 3: D-Ribulose 5-phosphate <=> D-Ribose 5-phosphate. D-Ribose 5-phosphate <=> D-Ribulose 5-phosphate (R01056, EC 5.3.1.6). Catalysed by ribose 5-phosphate isomerase A: MC45_05785; ribose 5-phosphate isomerase B: MC45_12810.
6) D-Ribose 5-phosphate + D-Xylulose 5-phosphate <=> Sedoheptulose 7-phosphate + D-Glyceraldehyde 3-phosphate. Sedoheptulose 7-phosphate + D-Glyceraldehyde 3-phosphate <=> D-Ribose 5-phosphate + D-Xylulose 5-phosphate (R01641, EC 2.2.1.1). Catalysed by transketolase: MC45_05780.
7) Sedoheptulose 7-phosphate + D-Glyceraldehyde 3-phosphate <=> D-Erythrose 4-phosphate + D-Fructose 6-phosphate (R08575, EC 2.2.1.2). Catalysed by transaldolase: MC45_05775.
8) D-Erythrose 4-phosphate + D-Xylulose 5-phosphate <=> D-Fructose 6-phosphate + D-Glyceraldehyde 3-phosphate. D-Fructose 6-phosphate + D-Glyceraldehyde 3-phosphate <=> D-Erythrose 4-phosphate + D-Xylulose 5-phosphate (R01067, EC 2.2.1.1). Catalysed by transketolase: MC45_05780.
9) D-Fructose 6-phosphate <=> alpha-D-Glucose 6-phosphate. alpha-D-Glucose 6-phosphate <=> D-Fructose 6-phosphate (R13199, EC 5.3.1.9). Catalysed by glucose-6-phosphate isomerase: MC45_11185.
10) alpha-D-Glucose 6-phosphate <=> beta-D-Glucose 6-phosphate (R02739, EC 5.3.1.9). Catalysed by glucose-6-phosphate isomerase: MC45_11185.

## Reaction sequence 5
1) Pyruvate <=> (S)-2-Acetolactate. (S)-2-Acetolactate + CO2 <=> 2 Pyruvate (R00226, EC 2.2.1.6). Catalysed by acetolactate synthase I/II/III large subunit: MC45_05695, MC45_08630; acetolactate synthase I/III small subunit: MC45_08635.
2) (S)-2-Acetolactate <=> 3-Hydroxy-3-methyl-2-oxobutanoic acid (R05071, EC 1.1.1.86). Catalysed by ketol-acid reductoisomerase: MC45_08640.
3) 3-Hydroxy-3-methyl-2-oxobutanoic acid => (R)-2,3-Dihydroxy-3-methylbutanoate. (R)-2,3-Dihydroxy-3-methylbutanoate + NADP+ <=> 3-Hydroxy-3-methyl-2-oxobutanoic acid + NADPH + H+ (R04440, EC 1.1.1.86). Catalysed by ketol-acid reductoisomerase: MC45_08640.
* Alternative to steps 2-3: (S)-2-Acetolactate => (R)-2,3-Dihydroxy-3-methylbutanoate. (R)-2,3-Dihydroxy-3-methylbutanoate + NADP+ <=> (S)-2-Acetolactate + NADPH + H+ (R04439, EC 1.1.1.86). Catalysed by ketol-acid reductoisomerase: MC45_08640.
4) (R)-2,3-Dihydroxy-3-methylbutanoate <=> 3-Methyl-2-oxobutanoic acid. (R)-2,3-Dihydroxy-3-methylbutanoate <=> 3-Methyl-2-oxobutanoic acid + H2O (R04441, EC 4.2.1.9). Catalysed by dihydroxy-acid dehydratase: MC45_02815.
5) 3-Methyl-2-oxobutanoic acid <=> L-Valine. L-Valine + 2-Oxoglutarate <=> 3-Methyl-2-oxobutanoic acid + L-Glutamate (R01214, EC 2.6.1.42). Catalysed by branched-chain amino acid aminotransferase: MC45_01955.
6) New starting compound: 2-Oxobutanoate <=> (S)-2-Aceto-2-hydroxybutanoate. Pyruvate + 2-Oxobutanoate <=> (S)-2-Aceto-2-hydroxybutanoate + CO2 (R08648, EC 2.2.1.6). Catalysed by acetolactate synthase I/II/III large subunit: MC45_05695, MC45_08630; acetolactate synthase I/III small subunit: MC45_08635.
7) (S)-2-Aceto-2-hydroxybutanoate <=> (R)-3-Hydroxy-3-methyl-2-oxopentanoate (R05069, EC 1.1.1.86). Catalysed by ketol-acid reductoisomerase: MC45_08640.
8) (R)-3-Hydroxy-3-methyl-2-oxopentanoate => (R)-2,3-Dihydroxy-3-methylpentanoate. (R)-2,3-Dihydroxy-3-methylpentanoate + NADP+ <=> (R)-3-Hydroxy-3-methyl-2-oxopentanoate + NADPH + H+ (R05068, EC 1.1.1.86). Catalysed by ketol-acid reductoisomerase: MC45_08640.
9) (R)-2,3-Dihydroxy-3-methylpentanoate <=> (S)-3-Methyl-2-oxopentanoic acid. (R)-2,3-Dihydroxy-3-methylpentanoate <=> (S)-3-Methyl-2-oxopentanoic acid + H2O (R05070, EC 4.2.1.9). Catalysed by dihydroxy-acid dehydratase: MC45_02815.
10) (S)-3-Methyl-2-oxopentanoic acid <=> L-Isoleucine. L-Isoleucine + 2-Oxoglutarate <=> (S)-3-Methyl-2-oxopentanoic acid + L-Glutamate (R02199, EC 2.6.1.42). Catalysed by branched-chain amino acid aminotransferase: MC45_01955.

## Reaction sequence 6
1) 5-Phospho-alpha-D-ribose 1-diphosphate + L-Glutamine <=> 5-Phosphoribosylamine. 5-Phosphoribosylamine + Diphosphate + L-Glutamate <=> L-Glutamine + 5-Phospho-alpha-D-ribose 1-diphosphate + H2O (R01072, EC 2.4.2.14). Catalysed by amidophosphoribosyltransferase: MC45_02440.
2) 5-Phosphoribosylamine <=> 5'-Phosphoribosylglycinamide. ATP + 5-Phosphoribosylamine + Glycine <=> ADP + Orthophosphate + 5'-Phosphoribosylglycinamide (R04144, EC 6.3.4.13). Catalysed by phosphoribosylamine---glycine ligase: MC45_14090.
3) 5'-Phosphoribosylglycinamide <=> 5'-Phosphoribosyl-N-formylglycinamide. 10-Formyltetrahydrofolate + 5'-Phosphoribosylglycinamide <=> Tetrahydrofolate + 5'-Phosphoribosyl-N-formylglycinamide (R04325, EC 2.1.2.2). Catalysed by phosphoribosylglycinamide formyltransferase 1: MC45_03370.
4) 5'-Phosphoribosyl-N-formylglycinamide <=> 2-(Formamido)-N1-(5'-phosphoribosyl)acetamidine. ATP + 5'-Phosphoribosyl-N-formylglycinamide + L-Glutamine + H2O <=> ADP + Orthophosphate + 2-(Formamido)-N1-(5'-phosphoribosyl)acetamidine + L-Glutamate (R04463, EC 6.3.5.3). Catalysed by phosphoribosylformylglycinamidine synthase subunit PurS: MC45_11680; phosphoribosylformylglycinamidine synthase subunit PurQ / glutaminase: MC45_11685; phosphoribosylformylglycinamidine synthase subunit PurL: MC45_06610.
5) 2-(Formamido)-N1-(5'-phosphoribosyl)acetamidine <=> Aminoimidazole ribotide. ATP + 2-(Formamido)-N1-(5'-phosphoribosyl)acetamidine <=> ADP + Orthophosphate + Aminoimidazole ribotide (R04208, EC 6.3.3.1). Catalysed by phosphoribosylformylglycinamidine cyclo-ligase: MC45_03365.
6) Aminoimidazole ribotide <=> 5-Carboxyamino-1-(5-phospho-D-ribosyl)imidazole. ATP + Aminoimidazole ribotide + HCO3- <=> ADP + Orthophosphate + 5-Carboxyamino-1-(5-phospho-D-ribosyl)imidazole (R07404, EC 6.3.4.18). Catalysed by 5-(carboxyamino)imidazole ribonucleotide synthase: MC45_14030.
7) 5-Carboxyamino-1-(5-phospho-D-ribosyl)imidazole <=> 1-(5-Phospho-D-ribosyl)-5-amino-4-imidazolecarboxylate (R07405, EC 5.4.99.18). Catalysed by 5-(carboxyamino)imidazole ribonucleotide mutase: purE (MC45_14025).
8) 1-(5-Phospho-D-ribosyl)-5-amino-4-imidazolecarboxylate <=> 1-(5'-Phosphoribosyl)-5-amino-4-(N-succinocarboxamide)-imidazole. ATP + 1-(5-Phospho-D-ribosyl)-5-amino-4-imidazolecarboxylate + L-Aspartate <=> ADP + Orthophosphate + 1-(5'-Phosphoribosyl)-5-amino-4-(N-succinocarboxamide)-imidazole (R04591, EC 6.3.2.6). Catalysed by phosphoribosylaminoimidazole-succinocarboxamide synthase: MC45_11675.
9) 1-(5'-Phosphoribosyl)-5-amino-4-(N-succinocarboxamide)-imidazole <=> 1-(5'-Phosphoribosyl)-5-amino-4-imidazolecarboxamide. 1-(5'-Phosphoribosyl)-5-amino-4-(N-succinocarboxamide)-imidazole <=> Fumarate + 1-(5'-Phosphoribosyl)-5-amino-4-imidazolecarboxamide (R04559, EC 4.3.2.2). Catalysed by adenylosuccinate lyase: MC45_10105.
10) 1-(5'-Phosphoribosyl)-5-amino-4-imidazolecarboxamide <=> 1-(5'-Phosphoribosyl)-5-formamido-4-imidazolecarboxamide. 10-Formyltetrahydrofolate + 1-(5'-Phosphoribosyl)-5-amino-4-imidazolecarboxamide <=> Tetrahydrofolate + 1-(5'-Phosphoribosyl)-5-formamido-4-imidazolecarboxamide (R04560, EC 2.1.2.3). Catalysed by phosphoribosylaminoimidazolecarboxamide formyltransferase / IMP cyclohydrolase: purH (MC45_13680).
11) 1-(5'-Phosphoribosyl)-5-formamido-4-imidazolecarboxamide <=> IMP. IMP + H2O <=> 1-(5'-Phosphoribosyl)-5-formamido-4-imidazolecarboxamide (R01127, EC 3.5.4.10). Catalysed by phosphoribosylaminoimidazolecarboxamide formyltransferase / IMP cyclohydrolase: purH.

## Reaction sequence 7
1) Uroporphyrinogen III <=> Precorrin 2. 2 S-Adenosyl-L-methionine + Uroporphyrinogen III <=> 2 S-Adenosyl-L-homocysteine + Precorrin 2 (R03194, EC 2.1.1.107). Catalysed by uroporphyrin-III C-methyltransferase / precorrin-2 dehydrogenase / sirohydrochlorin ferrochelatase: MC45_13320; uroporphyrin-III C-methyltransferase: MC45_16150.
2) Precorrin 2 <=> Precorrin 3A. S-Adenosyl-L-methionine + Precorrin 2 <=> S-Adenosyl-L-homocysteine + Precorrin 3A + H+ (R03948, EC 2.1.1.130). Catalysed by precorrin-2/cobalt-factor-2 C20-methyltransferase: MC45_16185.
3) Precorrin 3A <=> Precorrin 3B. Precorrin 3A + Oxygen + NADH + H+ <=> Precorrin 3B + NAD+ + H2O (R05217, EC 1.14.13.83). Catalysed by precorrin-3B synthase: MC45_16195.
4) Precorrin 3B <=> Precorrin 4. S-Adenosyl-L-methionine + Precorrin 3B <=> S-Adenosyl-L-homocysteine + Precorrin 4 (R05180, EC 2.1.1.131). Catalysed by precorrin-3B C17-methyltransferase / cobalt-factor III methyltransferase: MC45_16180.
5) Precorrin 4 <=> Precorrin 5. S-Adenosyl-L-methionine + Precorrin 4 <=> S-Adenosyl-L-homocysteine + Precorrin 5 (R05181, EC 2.1.1.133). Catalysed by precorrin-4/cobalt-precorrin-4 C11-methyltransferase: MC45_16160.
6) Precorrin 5 <=> Precorrin 6X. Precorrin 6X + Acetate + S-Adenosyl-L-homocysteine <=> Precorrin 5 + S-Adenosyl-L-methionine + H2O (R05219, EC 2.1.1.152). Catalysed by precorrin-6A synthase: MC45_16145.

The pathway described above: Metabolic pathways - Sphingomonas taxi
KEGG pathway stax01100
Class: Pathway map
